One subsystem of AGORA2 Escherichia coli PA34, a genome-scale metabolic model of Escherichia coli PA34, version 2.01: 126 reactions and 10 genes.

- 2-methylpropionyl-ACP,isobutyryl-ACP + proton + Malonyl-[acyl-carrier protein] => 4-methyl-3-oxo-pentanoyl-ACP + acyl carrier protein + Carbon dioxide in the cytosol. 2-methylpropionyl-ACPmalonyl-[acyl-carrier-protein] C-acyltransferase (decarboxylating) (EC 2.3.1.41), encoded by (BD44_RS17775 or BD44_RS18525) and BD44_RS17795.
- 4-methyl-3-oxo-pentanoyl-ACP + proton + Nicotinamide adenine dinucleotide phosphate - reduced <=> 4-methyl-3-hydroxy-pentanoyl-ACP + Nicotinamide adenine dinucleotide phosphate in the cytosol. 4-methyl-3-oxo-pentanoyl-ACPNADP+ oxidoreductase (EC 1.1.1.100), encoded by BD44_RS18545 or BD44_RS17785.
- 3-methylbutanoyl-ACP,isovaleryl-ACP + proton + Malonyl-[acyl-carrier protein] => 5-methyl-3-oxo-hexanoyl-ACP + acyl carrier protein + Carbon dioxide in the cytosol. 3-methylbutanoyl-ACPmalonyl-[acyl-carrier-protein] C-acyltransferase (decarboxylating) (EC 2.3.1.41), encoded by (BD44_RS17775 or BD44_RS18525) and BD44_RS17795.
- 5-methyl-3-oxo-hexanoyl-ACP + proton + Nicotinamide adenine dinucleotide phosphate - reduced <=> 5-methyl-3-hydroxy-hexanoyl-ACP + Nicotinamide adenine dinucleotide phosphate in the cytosol. 5-methyl-3-oxo-hexanoyl-ACPNADP+ oxidoreductase (EC 1.1.1.100), encoded by BD44_RS17785 or BD44_RS18545.
- 5-methyl-3-hydroxy-hexanoyl-ACP => 5-methyl-trans-hex-2-enoyl-ACP + Water in the cytosol. 5-methyl-3-hydroxy-hexanoyl-ACP hydro-lyase (EC 4.2.1.59), no gene assigned.
- 5-methyl-trans-hex-2-enoyl-ACP + proton + Nicotinamide adenine dinucleotide - reduced => 5-methyl-hexanoyl-ACP + Nicotinamide adenine dinucleotide in the cytosol. 5-methyl-trans-hex-2-enoyl-ACPNAD+ oxidoreductase (A-specific) (EC 1.3.1.9), encoded by BD44_RS15980.
- 5-methyl-hexanoyl-ACP + proton + Malonyl-[acyl-carrier protein] => 7-methyl-3-oxo-octanoyl-ACP + acyl carrier protein + Carbon dioxide in the cytosol. 5-methyl-hexanoyl-ACPmalonyl-[acyl-carrier-protein] C-acyltransferase (decarboxylating) (EC 2.3.1.41), encoded by (BD44_RS17775 or BD44_RS18525) and BD44_RS17795.
- 7-methyl-3-oxo-octanoyl-ACP + proton + Nicotinamide adenine dinucleotide phosphate - reduced <=> 7-methyl-3-hydroxy-octanoyl-ACP + Nicotinamide adenine dinucleotide phosphate in the cytosol. 7-methyl-3-oxo-octanoyl-ACPNADP+ oxidoreductase (EC 1.1.1.100), encoded by BD44_RS18545 or BD44_RS17785.
- 7-methyl-3-hydroxy-octanoyl-ACP => 7-methyl-trans-oct-2-enoyl-ACP + Water in the cytosol. 7-methyl-3-hydroxy-octanoyl-ACP hydro-lyase (EC 4.2.1.59), no gene assigned.
- 7-methyl-trans-oct-2-enoyl-ACP + proton + Nicotinamide adenine dinucleotide - reduced => 7-methyl-octanoyl-ACP + Nicotinamide adenine dinucleotide in the cytosol. 7-methyl-trans-oct-2-enoyl-ACPNAD+ oxidoreductase (A-specific) (EC 1.3.1.9), encoded by BD44_RS15980.
- 7-methyl-octanoyl-ACP + proton + Malonyl-[acyl-carrier protein] => 9-methyl-3-oxo-decanoyl-ACP + acyl carrier protein + Carbon dioxide in the cytosol. 7-methyl-octanoyl-ACPmalonyl-[acyl-carrier-protein] C-acyltransferase (decarboxylating) (EC 2.3.1.41), encoded by BD44_RS17795 and (BD44_RS18525 or BD44_RS17775).
- 9-methyl-3-oxo-decanoyl-ACP + proton + Nicotinamide adenine dinucleotide phosphate - reduced <=> 9-methyl-3-hydroxy-decanoyl-ACP + Nicotinamide adenine dinucleotide phosphate in the cytosol. 9-methyl-3-oxo-decanoyl-ACPNADP+ oxidoreductase (EC 1.1.1.100), encoded by BD44_RS17785 or BD44_RS18545.
- 9-methyl-3-hydroxy-decanoyl-ACP => 9-methyl-trans-dec-2-enoyl-ACP + Water in the cytosol. 9-methyl-3-hydroxy-decanoyl-ACP hydro-lyase (EC 4.2.1.59), no gene assigned.
- 9-methyl-trans-dec-2-enoyl-ACP + proton + Nicotinamide adenine dinucleotide - reduced => 9-methyl-decanoyl-ACP + Nicotinamide adenine dinucleotide in the cytosol. 9-methyl-trans-dec-2-enoyl-ACPNAD+ oxidoreductase (A-specific) (EC 1.3.1.9), encoded by BD44_RS15980.
- 9-methyl-decanoyl-ACP + proton + Malonyl-[acyl-carrier protein] => 11-methyl-3-oxo-dodecanoyl-ACP + acyl carrier protein + Carbon dioxide in the cytosol. 9-methyl-decanoyl-ACPmalonyl-[acyl-carrier-protein] C-acyltransferase (decarboxylating) (EC 2.3.1.41), encoded by (BD44_RS18525 or BD44_RS17775) and BD44_RS17795.
- 11-methyl-3-oxo-dodecanoyl-ACP + proton + Nicotinamide adenine dinucleotide phosphate - reduced <=> 11-methyl-3-hydroxy-dodecanoyl-ACP + Nicotinamide adenine dinucleotide phosphate in the cytosol. 11-methyl-3-oxo-dodecanoyl-ACPNADP+ oxidoreductase (EC 1.1.1.100), encoded by BD44_RS17785 or BD44_RS18545.
- 11-methyl-3-hydroxy-dodecanoyl-ACP => 11-methyl-trans-dodec-2-enoyl-ACP + Water in the cytosol. 11-methyl-3-hydroxy-dodecanoyl-ACP hydro-lyase (EC 4.2.1.59), no gene assigned.
- 11-methyl-trans-dodec-2-enoyl-ACP + proton + Nicotinamide adenine dinucleotide - reduced => 11-methyl-dodecanoyl-ACP + Nicotinamide adenine dinucleotide in the cytosol. 11-methyl-trans-dodec-2-enoyl-ACPNAD+ oxidoreductase (A-specific) (EC 1.3.1.9), encoded by BD44_RS15980.
- 11-methyl-dodecanoyl-ACP + proton + Malonyl-[acyl-carrier protein] => 13-methyl-3-oxo-tetra-decanoyl-ACP + acyl carrier protein + Carbon dioxide in the cytosol. 11-methyl-dodecanoyl-ACPmalonyl-[acyl-carrier-protein] C-acyltransferase (decarboxylating) (EC 2.3.1.41), encoded by BD44_RS17795 and (BD44_RS18525 or BD44_RS17775).
- 13-methyl-3-oxo-tetra-decanoyl-ACP + proton + Nicotinamide adenine dinucleotide phosphate - reduced <=> 13-methyl-3-hydroxy-tetra-decanoyl-ACP + Nicotinamide adenine dinucleotide phosphate in the cytosol. 13-methyl-3-oxo-tetra-decanoyl-ACPNADP+ oxidoreductase (EC 1.1.1.100), encoded by BD44_RS17785 or BD44_RS18545.
- 13-methyl-3-hydroxy-tetra-decanoyl-ACP => 13-methyl-trans-tetra-dec-2-enoyl-ACP + Water in the cytosol. 13-methyl-3-hydroxy-tetra-decanoyl-ACP hydro-lyase (EC 4.2.1.59), no gene assigned.
- 13-methyl-trans-tetra-dec-2-enoyl-ACP + proton + Nicotinamide adenine dinucleotide - reduced => 13-methyl-tetra-decanoyl-ACP + Nicotinamide adenine dinucleotide in the cytosol. 13-methyl-trans-tetra-dec-2-enoyl-ACPNAD+ oxidoreductase (A-specific) (EC 1.3.1.9), encoded by BD44_RS15980.
- 13-methyl-tetra-decanoyl-ACP + proton + Malonyl-[acyl-carrier protein] => 15-methyl-3-oxo-hexa-decanoyl-ACP + acyl carrier protein + Carbon dioxide in the cytosol. 13-methyl-tetra-decanoyl-ACPmalonyl-[acyl-carrier-protein] C-acyltransferase (decarboxylating) (EC 2.3.1.41), encoded by (BD44_RS18525 or BD44_RS17775) and BD44_RS17795.
- 15-methyl-3-oxo-hexa-decanoyl-ACP + proton + Nicotinamide adenine dinucleotide phosphate - reduced <=> 15-methyl-3-hydroxy-hexa-decanoyl-ACP + Nicotinamide adenine dinucleotide phosphate in the cytosol. 15-methyl-3-oxo-hexa-decanoyl-ACPNADP+ oxidoreductase (EC 1.1.1.100), encoded by BD44_RS17785 or BD44_RS18545.
- 15-methyl-3-hydroxy-hexa-decanoyl-ACP => 15-methyl-trans-hexa-dec-2-enoyl-ACP + Water in the cytosol. 15-methyl-3-hydroxy-hexa-decanoyl-ACP hydro-lyase (EC 4.2.1.59), no gene assigned.
- 15-methyl-trans-hexa-dec-2-enoyl-ACP + proton + Nicotinamide adenine dinucleotide - reduced => 15-methyl-hexa-decanoyl-ACP + Nicotinamide adenine dinucleotide in the cytosol. 15-methyl-trans-hexa-dec-2-enoyl-ACPNAD+ oxidoreductase (A-specific) (EC 1.3.1.9), encoded by BD44_RS15980.
- 2-methylbutanoyl-ACP,2-methylbutyryl-ACP + proton + Malonyl-[acyl-carrier protein] => 4-methyl-3-oxo-hexanoyl-ACP + acyl carrier protein + Carbon dioxide in the cytosol. 4-methyl-3-oxo-hexanoyl-ACPmalonyl-[acyl-carrier-protein] C-acyltransferase (decarboxylating) (EC 2.3.1.41), encoded by (BD44_RS17775 or BD44_RS18525) and BD44_RS17795.
- 4-methyl-3-oxo-hexanoyl-ACP + proton + Nicotinamide adenine dinucleotide phosphate - reduced <=> 4-methyl-3-hydroxy-hexanoyl-ACP + Nicotinamide adenine dinucleotide phosphate in the cytosol. 4-methyl-3-oxo-hexanoyl-ACPNADP+ oxidoreductase (EC 1.1.1.100), encoded by BD44_RS18545 or BD44_RS17785.
- 4-methyl-3-hydroxy-hexanoyl-ACP => 4-methyl-trans-hex-2-enoyl-ACP + Water in the cytosol. 4-methyl-3-hydroxy-hexanoyl-ACP hydro-lyase (EC 4.2.1.59), no gene assigned.
- 4-methyl-trans-hex-2-enoyl-ACP + proton + Nicotinamide adenine dinucleotide - reduced => 4-methyl-hexanoyl-ACP + Nicotinamide adenine dinucleotide in the cytosol. 4-methyl-trans-hex-2-enoyl-ACPNAD+ oxidoreductase (A-specific) (EC 1.3.1.9), encoded by BD44_RS15980.
- 4-methyl-hexanoyl-ACP + proton + Malonyl-[acyl-carrier protein] => 6-methyl-3-oxo-octanoyl-ACP + acyl carrier protein + Carbon dioxide in the cytosol. 4-methyl-hexanoyl-ACPmalonyl-[acyl-carrier-protein] C-acyltransferase (decarboxylating) (EC 2.3.1.41), encoded by (BD44_RS17775 or BD44_RS18525) and BD44_RS17795.
- 6-methyl-3-oxo-octanoyl-ACP + proton + Nicotinamide adenine dinucleotide phosphate - reduced <=> 6-methyl-3-hydroxy-octanoyl-ACP + Nicotinamide adenine dinucleotide phosphate in the cytosol. 6-methyl-3-oxo-octanoyl-ACPNADP+ oxidoreductase (EC 1.1.1.100), encoded by BD44_RS17785 or BD44_RS18545.
- 6-methyl-3-hydroxy-octanoyl-ACP => 6-methyl-trans-oct-2-enoyl-ACP + Water in the cytosol. 6-methyl-3-hydroxy-octanoyl-ACP hydro-lyase (EC 4.2.1.59), no gene assigned.
- 6-methyl-trans-oct-2-enoyl-ACP + proton + Nicotinamide adenine dinucleotide - reduced => 6-methyl-octanoyl-ACP + Nicotinamide adenine dinucleotide in the cytosol. 6-methyl-trans-oct-2-enoyl-ACPNAD+ oxidoreductase (A-specific) (EC 1.3.1.9), encoded by BD44_RS15980.
- 6-methyl-octanoyl-ACP + proton + Malonyl-[acyl-carrier protein] => 8-methyl-3-oxo-decanoyl-ACP + acyl carrier protein + Carbon dioxide in the cytosol. 6-methyl-octanoyl-ACPmalonyl-[acyl-carrier-protein] C-acyltransferase (decarboxylating) (EC 2.3.1.41), encoded by BD44_RS17795 and (BD44_RS18525 or BD44_RS17775).
- 8-methyl-3-oxo-decanoyl-ACP + proton + Nicotinamide adenine dinucleotide phosphate - reduced <=> 8-methyl-3-hydroxy-decanoyl-ACP + Nicotinamide adenine dinucleotide phosphate in the cytosol. 8-methyl-3-oxo-decanoyl-ACPNADP+ oxidoreductase (EC 1.1.1.100), encoded by BD44_RS17785 or BD44_RS18545.
- 8-methyl-3-hydroxy-decanoyl-ACP => 8-methyl-trans-dec-2-enoyl-ACP + Water in the cytosol. 8-methyl-3-hydroxy-decanoyl-ACP hydro-lyase (EC 4.2.1.59), no gene assigned.
- 8-methyl-trans-dec-2-enoyl-ACP + proton + Nicotinamide adenine dinucleotide - reduced => 8-methyl-decanoyl-ACP + Nicotinamide adenine dinucleotide in the cytosol. 8-methyl-trans-dec-2-enoyl-ACPNAD+ oxidoreductase (A-specific) (EC 1.3.1.9), encoded by BD44_RS15980.
- 8-methyl-decanoyl-ACP + proton + Malonyl-[acyl-carrier protein] => 10-methyl-3-oxo-dodecanoyl-ACP + acyl carrier protein + Carbon dioxide in the cytosol. 8-methyl-decanoyl-ACPmalonyl-[acyl-carrier-protein] C-acyltransferase (decarboxylating) (EC 2.3.1.41), encoded by BD44_RS17795 and (BD44_RS17775 or BD44_RS18525).
- 10-methyl-3-oxo-dodecanoyl-ACP + proton + Nicotinamide adenine dinucleotide phosphate - reduced <=> 10-methyl-3-hydroxy-dodecanoyl-ACP + Nicotinamide adenine dinucleotide phosphate in the cytosol. 10-methyl-3-oxo-dodecanoyl-ACPNADP+ oxidoreductase (EC 1.1.1.100), encoded by BD44_RS18545 or BD44_RS17785.
- 10-methyl-3-hydroxy-dodecanoyl-ACP => 10-methyl-trans-dodec-2-enoyl-ACP + Water in the cytosol. 10-methyl-3-hydroxy-dodecanoyl-ACP hydro-lyase (EC 4.2.1.59), no gene assigned.
- 10-methyl-trans-dodec-2-enoyl-ACP + proton + Nicotinamide adenine dinucleotide - reduced => 10-methyl-dodecanoyl-ACP + Nicotinamide adenine dinucleotide in the cytosol. 10-methyl-trans-dodec-2-enoyl-ACPNAD+ oxidoreductase (A-specific) (EC 1.3.1.9), encoded by BD44_RS15980.
- 10-methyl-dodecanoyl-ACP + proton + Malonyl-[acyl-carrier protein] => 12-methyl-3-oxo-tetra-decanoyl-ACP + acyl carrier protein + Carbon dioxide in the cytosol. 10-methyl-dodecanoyl-ACPmalonyl-[acyl-carrier-protein] C-acyltransferase (decarboxylating) (EC 2.3.1.41), encoded by (BD44_RS17775 or BD44_RS18525) and BD44_RS17795.
- 12-methyl-3-oxo-tetra-decanoyl-ACP + proton + Nicotinamide adenine dinucleotide phosphate - reduced <=> 12-methyl-3-hydroxy-tetra-decanoyl-ACP + Nicotinamide adenine dinucleotide phosphate in the cytosol. 12-methyl-3-oxo-tetra-decanoyl-ACPNADP+ oxidoreductase (EC 1.1.1.100), encoded by BD44_RS18545 or BD44_RS17785.
- 12-methyl-3-hydroxy-tetra-decanoyl-ACP => 12-methyl-trans-tetra-dec-2-enoyl-ACP + Water in the cytosol. 12-methyl-3-hydroxy-tetra-decanoyl-ACP hydro-lyase (EC 4.2.1.59), no gene assigned.
- 12-methyl-trans-tetra-dec-2-enoyl-ACP + proton + Nicotinamide adenine dinucleotide - reduced => 12-methyl-tetra-decanoyl-ACP + Nicotinamide adenine dinucleotide in the cytosol. 12-methyl-trans-tetra-dec-2-enoyl-ACPNAD+ oxidoreductase (A-specific) (EC 1.3.1.9), encoded by BD44_RS15980.
- 12-methyl-tetra-decanoyl-ACP + proton + Malonyl-[acyl-carrier protein] => 14-methyl-3-oxo-hexa-decanoyl-ACP + acyl carrier protein + Carbon dioxide in the cytosol. 12-methyl-tetra-decanoyl-ACPmalonyl-[acyl-carrier-protein] C-acyltransferase (decarboxylating) (EC 2.3.1.41), encoded by BD44_RS17795 and (BD44_RS17775 or BD44_RS18525).
- 14-methyl-3-oxo-hexa-decanoyl-ACP + proton + Nicotinamide adenine dinucleotide phosphate - reduced <=> 14-methyl-3-hydroxy-hexa-decanoyl-ACP + Nicotinamide adenine dinucleotide phosphate in the cytosol. 14-methyl-3-oxo-hexa-decanoyl-ACPNADP+ oxidoreductase (EC 1.1.1.100), encoded by BD44_RS17785 or BD44_RS18545.
- 14-methyl-3-hydroxy-hexa-decanoyl-ACP => 14-methyl-trans-hexa-dec-2-enoyl-ACP + Water in the cytosol. 14-methyl-3-hydroxy-hexa-decanoyl-ACP hydro-lyase (EC 4.2.1.59), no gene assigned.
- 14-methyl-trans-hexa-dec-2-enoyl-ACP + proton + Nicotinamide adenine dinucleotide - reduced => 14-methyl-hexa-decanoyl-ACP + Nicotinamide adenine dinucleotide in the cytosol. 14-methyl-trans-hexa-dec-2-enoyl-ACPNAD+ oxidoreductase (A-specific) (EC 1.3.1.9), encoded by BD44_RS15980.
- 10-methyl-trans-undec-2-enoyl-ACP + proton + Nicotinamide adenine dinucleotide - reduced => 10-methyl-undecanoyl-ACP + Nicotinamide adenine dinucleotide in the cytosol. 10-methyl-trans-undec-2-enoyl-ACPNAD+ oxidoreductase (A-specific) (EC 1.3.1.9), encoded by BD44_RS15980.
- 10-methyl-undecanoyl-ACP + proton + Malonyl-[acyl-carrier protein] => 12-methyl-3-oxo-tridecanoyl-ACP + acyl carrier protein + Carbon dioxide in the cytosol. 10-methyl-undecanoyl-ACPmalonyl-[acyl-carrier-protein] C-acyltransferase (decarboxylating) (EC 2.3.1.41), encoded by BD44_RS17795 and (BD44_RS18525 or BD44_RS17775).
- 12-methyl-3-oxo-tridecanoyl-ACP + proton + Nicotinamide adenine dinucleotide phosphate - reduced <=> 12-methyl-3-hydroxy-tridecanoyl-ACP + Nicotinamide adenine dinucleotide phosphate in the cytosol. 12-methyl-3-oxo-tridecanoyl-ACPNADP+ oxidoreductase (EC 1.1.1.100), encoded by BD44_RS17785 or BD44_RS18545.
- 12-methyl-trans-tridec-2-enoyl-ACP + proton + Nicotinamide adenine dinucleotide - reduced => 12-methyl-tridecanoyl-ACP + Nicotinamide adenine dinucleotide in the cytosol. 12-methyl-trans-tridec-2-enoyl-ACPNAD+ oxidoreductase (A-specific) (EC 1.3.1.9), encoded by BD44_RS15980.
- 12-methyl-tridecanoyl-ACP + proton + Malonyl-[acyl-carrier protein] => 14-methyl-3-oxo-pentadecanoyl-ACP + acyl carrier protein + Carbon dioxide in the cytosol. 12-methyl-tridecanoyl-ACPmalonyl-[acyl-carrier-protein] C-acyltransferase (decarboxylating) (EC 2.3.1.41), encoded by (BD44_RS18525 or BD44_RS17775) and BD44_RS17795.
- 14-methyl-3-oxo-pentadecanoyl-ACP + proton + Nicotinamide adenine dinucleotide phosphate - reduced <=> 14-methyl-3-hydroxy-pentadecanoyl-ACP + Nicotinamide adenine dinucleotide phosphate in the cytosol. 14-methyl-3-oxo-pentadecanoyl-ACPNADP+ oxidoreductase (EC 1.1.1.100), encoded by BD44_RS18545 or BD44_RS17785.
- 14-methyl-trans-pentadec-2-enoyl-ACP + proton + Nicotinamide adenine dinucleotide - reduced => 14-methyl-pentadecanoyl-ACP + Nicotinamide adenine dinucleotide in the cytosol. 14-methyl-trans-pentadec-2-enoyl-ACPNAD+ oxidoreductase (A-specific) (EC 1.3.1.9), encoded by BD44_RS15980.
- 4-methyl-trans-pent-2-enoyl-ACP + proton + Nicotinamide adenine dinucleotide - reduced => 4-methyl-pentanoyl-ACP + Nicotinamide adenine dinucleotide in the cytosol. 4-methyl-trans-pent-2-enoyl-ACPNAD+ oxidoreductase (A-specific) (EC 1.3.1.9), encoded by BD44_RS15980.
- 4-methyl-pentanoyl-ACP + proton + Malonyl-[acyl-carrier protein] => 6-methyl-3-oxo-heptanoyl-ACP + acyl carrier protein + Carbon dioxide in the cytosol. 4-methyl-pentanoyl-ACPmalonyl-[acyl-carrier-protein] C-acyltransferase (decarboxylating) (EC 2.3.1.41), encoded by BD44_RS17795 and (BD44_RS17775 or BD44_RS18525).
- 6-methyl-3-oxo-heptanoyl-ACP + proton + Nicotinamide adenine dinucleotide phosphate - reduced <=> 6-methyl-3-hydroxy-heptanoyl-ACP + Nicotinamide adenine dinucleotide phosphate in the cytosol. 6-methyl-3-oxo-heptanoyl-ACPNADP+ oxidoreductase (EC 1.1.1.100), encoded by BD44_RS18545 or BD44_RS17785.
- 6-methyl-trans-hept-2-enoyl-ACP + proton + Nicotinamide adenine dinucleotide - reduced => 6-methyl-heptanoyl-ACP + Nicotinamide adenine dinucleotide in the cytosol. 6-methyl-trans-hept-2-enoyl-ACPNAD+ oxidoreductase (A-specific) (EC 1.3.1.9), encoded by BD44_RS15980.
- 6-methyl-heptanoyl-ACP + proton + Malonyl-[acyl-carrier protein] => 8-methyl-3-oxo-nonanoyl-ACP + acyl carrier protein + Carbon dioxide in the cytosol. 6-methyl-heptanoyl-ACPmalonyl-[acyl-carrier-protein] C-acyltransferase (decarboxylating) (EC 2.3.1.41), encoded by BD44_RS17795 and (BD44_RS18525 or BD44_RS17775).
- 8-methyl-3-oxo-nonanoyl-ACP + proton + Nicotinamide adenine dinucleotide phosphate - reduced <=> 8-methyl-3-hydroxy-nonanoyl-ACP + Nicotinamide adenine dinucleotide phosphate in the cytosol. 8-methyl-3-oxo-nonanoyl-ACPNADP+ oxidoreductase (EC 1.1.1.100), encoded by BD44_RS17785 or BD44_RS18545.
- 8-methyl-trans-non-2-enoyl-ACP + proton + Nicotinamide adenine dinucleotide - reduced => 8-methyl-nonanoyl-ACP + Nicotinamide adenine dinucleotide in the cytosol. 8-methyl-trans-non-2-enoyl-ACPNAD+ oxidoreductase (A-specific) (EC 1.3.1.9), encoded by BD44_RS15980.
- 8-methyl-nonanoyl-ACP + proton + Malonyl-[acyl-carrier protein] => 10-methyl-3-oxo-undecanoyl-ACP + acyl carrier protein + Carbon dioxide in the cytosol. 8-methyl-nonanoyl-ACPmalonyl-[acyl-carrier-protein] C-acyltransferase (decarboxylating) (EC 2.3.1.41), encoded by BD44_RS17795 and (BD44_RS18525 or BD44_RS17775).
- 10-methyl-3-oxo-undecanoyl-ACP + proton + Nicotinamide adenine dinucleotide phosphate - reduced <=> 10-methyl-3-hydroxy-undecanoyl-ACP + Nicotinamide adenine dinucleotide phosphate in the cytosol. 10-methyl-3-oxo-undecanoyl-ACPNADP+ oxidoreductase (EC 1.1.1.100), encoded by BD44_RS18545 or BD44_RS17785.
- 2-Methylprop-2-enoyl-CoA + Water => (S)-3-Hydroxyisobutyryl-CoA in the cytosol. 3-hydroxyacyl-CoA dehydratase (3-hydroxyisobutyryl-CoA) (EC 4.2.1.17), encoded by BD44_RS10145 or BD44_RS02470.
- 2-methylcrotonoyl-CoA(4-) + Water <=> (2S,3S)-3-hydroxy-2-methylbutanoyl-CoA(4-) in the cytosol. 2-Methylprop-2-enoyl-CoA (2-Methylbut-2-enoyl-CoA) (EC 4.2.1.17), encoded by BD44_RS10145 or BD44_RS02470.
- (2S,3S)-3-hydroxy-2-methylbutanoyl-CoA(4-) + Nicotinamide adenine dinucleotide <=> 2-methylacetoacetyl-CoA(4-) + proton + Nicotinamide adenine dinucleotide - reduced in the cytosol. 3-hydroxyacyl-CoA dehydrogenase (2-Methylacetoacetyl-CoA) (EC 1.1.1.35), encoded by unknown gene and (BD44_RS02470 or BD44_RS10145).
- ATP + Coenzyme A + tetradecanoate (n-C14:0) => AMP + Diphosphate + Tetradecanoyl-CoA (n-C14:0CoA) in the cytosol. Fatty-Acid- Coenzyme A Ligase (Tetradecanoate) (EC 6.2.1.3), encoded by BD44_RS13480.
- ATP + Coenzyme A + Hexadecanoate (n-C16:0) => AMP + Palmitoyl-CoA (n-C16:0CoA) + Diphosphate in the cytosol. C160 Fatty Acid Activation (EC 6.2.1.3), encoded by BD44_RS13480.
- ATP + Coenzyme A + Hexadecenoate (n-C16:1) <=> AMP + Hexadecenoyl-CoA (n-C16:1CoA) + Diphosphate in the cytosol. Fatty-Acid- Coenzyme A Ligase (Hexadecenoate), encoded by BD44_RS13480.
- ATP + Coenzyme A + octadecanoate (n-C18:0) => AMP + Diphosphate + Stearoyl-CoA (n-C18:0CoA) in the cytosol. C180 Fatty Acid Activation (EC 6.2.1.3), encoded by BD44_RS13480.
- ATP + Coenzyme A + octadecenoate (n-C18:1) => AMP + Octadecenoyl-CoA (n-C18:1CoA) + Diphosphate in the cytosol. C181 Fatty Acid Activation (EC 6.2.1.3), encoded by BD44_RS13480.
- ATP + Coenzyme A + Fatty acid (Anteiso-C15:0) <=> fa4coa,Anteiso-C15:0 CoA Anteisopentadecanoyl-CoA + AMP + Diphosphate in the cytosol. fatty-acid--CoA ligase (ANTEISO15) (EC 6.2.1.3), encoded by BD44_RS13480.
- ATP + Coenzyme A + Fatty acid (Anteiso-C17:0) <=> fa12coa,Anteiso-C17:0 CoA Anteisoheptadecanoyl-CoA + AMP + Diphosphate in the cytosol. fatty-acid--CoA ligase (ANTEISO17) (EC 6.2.1.3), encoded by BD44_RS13480.
- ATP + Coenzyme A + Fatty acid (Iso-C14:0) <=> AMP + fa1coa,Iso-C14:0 CoA Isotetradecanoyl-CoA + Diphosphate in the cytosol. fatty-acid--CoA ligase (ISO14) (EC 6.2.1.3), encoded by BD44_RS13480.
- ATP + Coenzyme A + Fatty acid (Iso-C15:0) <=> AMP + fa3coa,Iso-C15:0 CoA Isopentadecanoyl-CoA + Diphosphate in the cytosol. fatty-acid--CoA ligase (ISO15) (EC 6.2.1.3), encoded by BD44_RS13480.
- ATP + Coenzyme A + Fatty acid (iso-C16:0) <=> AMP + fa6coa,Iso-C16:0 CoA Isohexadecanoyl-CoA + Diphosphate in the cytosol. fatty-acid--CoA ligase (ISO16) (EC 6.2.1.3), encoded by BD44_RS13480.
- ATP + Coenzyme A + Fatty acid (Iso-C17:0) <=> AMP + fa11coa, Iso-C17:0 CoA Isoheptadecanoyl-CoA + Diphosphate in the cytosol. fatty-acid--CoA ligase (ISO17) (EC 6.2.1.3), encoded by BD44_RS13480.
- Acetoacetyl-CoA + proton + Nicotinamide adenine dinucleotide - reduced <=> (S)-3-hydroxybutanoyl-CoA(4-) + Nicotinamide adenine dinucleotide in the cytosol. 3-hydroxyacyl-CoA dehydrogenase (acetoacetyl-CoA) (EC 1.1.1.35), encoded by unknown gene and (BD44_RS10145 or BD44_RS02470).
- (S)-3-hydroxybutanoyl-CoA(4-) <=> crotonoyl-CoA(4-) + Water in the cytosol. 3-hydroxyacyl-CoA dehydratase (3-hydroxybutanoyl-CoA) (EC 4.2.1.17), encoded by BD44_RS10145 or BD44_RS02470.
- 3-Oxohexanoyl-CoA + proton + Nicotinamide adenine dinucleotide - reduced <=> (S)-3-Hydroxyhexanoyl-CoA + Nicotinamide adenine dinucleotide in the cytosol. 3-hydroxyacyl-CoA dehydrogenase (3-oxohexanoyl-CoA) (EC 1.1.1.35), encoded by unknown gene and (BD44_RS02470 or BD44_RS10145).
- 3-Oxooctanoyl-CoA + proton + Nicotinamide adenine dinucleotide - reduced <=> (S)-3-Hydroxyoctanoyl-CoA + Nicotinamide adenine dinucleotide in the cytosol. 3-hydroxyacyl-CoA dehydrogenase (3-oxooctanoyl-CoA) (EC 1.1.1.35), encoded by unknown gene and (BD44_RS02470 or BD44_RS10145).
- (S)-3-Hydroxyoctanoyl-CoA <=> Water + trans-Oct-2-enoyl-CoA in the cytosol. 3-hydroxyacyl-CoA dehydratase (3-hydroxyoctanoyl-CoA) (EC 4.2.1.17), encoded by BD44_RS02470 or BD44_RS10145.
- 3-Oxodecanoyl-CoA + proton + Nicotinamide adenine dinucleotide - reduced <=> (S)-3-Hydroxydecanoyl-CoA + Nicotinamide adenine dinucleotide in the cytosol. 3-hydroxyacyl-CoA dehydrogenase (3-oxodecanoyl-CoA) (EC 1.1.1.35), encoded by (BD44_RS02470 or BD44_RS10145) and unknown gene.
- (S)-3-Hydroxydecanoyl-CoA <=> trans-Dec-2-enoyl-CoA + Water in the cytosol. 3-hydroxyacyl-CoA dehydratase (3-hydroxydecanoyl-CoA) (EC 4.2.1.17), encoded by BD44_RS02470 or BD44_RS10145.
- 3-Oxododecanoyl-CoA + proton + Nicotinamide adenine dinucleotide - reduced <=> (S)-3-Hydroxydodecanoyl-CoA + Nicotinamide adenine dinucleotide in the cytosol. 3-hydroxyacyl-CoA dehydrogenase (3-oxododecanoyl-CoA) (EC 1.1.1.35), encoded by unknown gene and (BD44_RS02470 or BD44_RS10145).
- (S)-3-Hydroxydodecanoyl-CoA <=> trans-Dodec-2-enoyl-CoA + Water in the cytosol. 3-hydroxyacyl-CoA dehydratase (3-hydroxydodecanoyl-CoA) (EC 4.2.1.17), encoded by BD44_RS10145 or BD44_RS02470.
- 3-Oxotetradecanoyl-CoA + proton + Nicotinamide adenine dinucleotide - reduced <=> (S)-3-Hydroxytetradecanoyl-CoA + Nicotinamide adenine dinucleotide in the cytosol. 3-hydroxyacyl-CoA dehydrogenase (3-oxotetradecanoyl-CoA) (EC 1.1.1.35), encoded by unknown gene and (BD44_RS10145 or BD44_RS02470).
- (S)-3-Hydroxytetradecanoyl-CoA <=> Water + trans-Tetradec-2-enoyl-CoA in the cytosol. 3-hydroxyacyl-CoA dehydratase (3-hydroxytetradecanoyl-CoA) (EC 4.2.1.17), encoded by BD44_RS10145 or BD44_RS02470.
- 3-oxopalmitoyl-CoA(4-) + proton + Nicotinamide adenine dinucleotide - reduced <=> (S)-3-Hydroxyhexadecanoyl-CoA + Nicotinamide adenine dinucleotide in the cytosol. 3-hydroxyacyl-CoA dehydrogenase (3-oxohexadecanoyl-CoA) (EC 1.1.1.35), encoded by unknown gene and (BD44_RS02470 or BD44_RS10145).
- (S)-3-Hydroxyhexadecanoyl-CoA <=> Water + trans-Hexadec-2-enoyl-CoA in the cytosol. 3-hydroxyacyl-CoA dehydratase (3-hydroxyhexadecanoyl-CoA) (EC 4.2.1.17), encoded by BD44_RS10145 or BD44_RS02470.
- (3S)-3-Hydroxyadipyl-CoA + Nicotinamide adenine dinucleotide => proton + Nicotinamide adenine dinucleotide - reduced + 3-Oxoadipyl-CoA in the cytosol. 3-hydroxyadipyl-CoA dehydrogenase (NADH) (EC 1.1.1.35), encoded by (BD44_RS10145 or BD44_RS02470) and unknown gene.
- Acetyl-ACP + proton + Malonyl-[acyl-carrier protein] => acyl carrier protein + Acetoacetyl-ACP + Carbon dioxide in the cytosol. beta-ketoacyl-ACP synthase (EC 2.3.1.41), encoded by (BD44_RS17795 and (BD44_RS18525 or BD44_RS17775)) or BD44_RS10225.
- Acetoacetyl-ACP + proton + Nicotinamide adenine dinucleotide phosphate - reduced <=> (3R)-3-Hydroxyacyl-[acyl-carrier protein] + Nicotinamide adenine dinucleotide phosphate in the cytosol. 3-oxoacyl-[acyl-carrier-protein] reductase (n-C4:0) (EC 1.1.1.100), encoded by BD44_RS17785 or BD44_RS18545.
- (3R)-3-Hydroxyacyl-[acyl-carrier protein] => But-2-enoyl-[acyl-carrier protein] + Water in the cytosol. 3-hydroxyacyl-[acyl-carrier-protein] dehydratase (n-C4:0) (EC 4.2.1.59), no gene assigned.
- But-2-enoyl-[acyl-carrier protein] + proton + Nicotinamide adenine dinucleotide - reduced => Butyryl-ACP (n-C4:0ACP) + Nicotinamide adenine dinucleotide in the cytosol. enoyl-[acyl-carrier-protein] reductase (NADH) (n-C4:0) (EC 1.3.1.9), encoded by BD44_RS15980.
- Butyryl-ACP (n-C4:0ACP) + proton + Malonyl-[acyl-carrier protein] => 3-Oxohexanoyl-[acyl-carrier protein] + acyl carrier protein + Carbon dioxide in the cytosol. 3-oxoacyl-[acyl-carrier-protein] synthase (n-C6:0) (EC 2.3.1.41), encoded by (BD44_RS17795 and (BD44_RS18525 or BD44_RS17775)) or BD44_RS10225.
- 3-Oxohexanoyl-[acyl-carrier protein] + proton + Nicotinamide adenine dinucleotide phosphate - reduced <=> (R)-3-Hydroxyhexanoyl-[acyl-carrier protein] + Nicotinamide adenine dinucleotide phosphate in the cytosol. 3-oxoacyl-[acyl-carrier-protein] reductase (n-C6:0) (EC 1.1.1.100), encoded by BD44_RS18545 or BD44_RS17785.
- (R)-3-Hydroxyhexanoyl-[acyl-carrier protein] => Water + trans-Hex-2-enoyl-[acyl-carrier protein] in the cytosol. 3-hydroxyacyl-[acyl-carrier-protein] dehydratase (n-C6:0) (EC 4.2.1.59), no gene assigned.
- proton + Nicotinamide adenine dinucleotide - reduced + trans-Hex-2-enoyl-[acyl-carrier protein] => Hexanoyl-ACP (n-C6:0ACP) + Nicotinamide adenine dinucleotide in the cytosol. enoyl-[acyl-carrier-protein] reductase (NADH) (n-C6:0) (EC 1.3.1.9), encoded by BD44_RS15980.
- proton + Hexanoyl-ACP (n-C6:0ACP) + Malonyl-[acyl-carrier protein] => 3-Oxooctanoyl-[acyl-carrier protein] + acyl carrier protein + Carbon dioxide in the cytosol. 3-oxoacyl-[acyl-carrier-protein] synthase (n-C8:0) (EC 2.3.1.41), encoded by ((BD44_RS18525 or BD44_RS17775) and BD44_RS17795) or BD44_RS10225.
- 3-Oxooctanoyl-[acyl-carrier protein] + proton + Nicotinamide adenine dinucleotide phosphate - reduced <=> (R)-3-Hydroxyoctanoyl-[acyl-carrier protein] + Nicotinamide adenine dinucleotide phosphate in the cytosol. 3-oxoacyl-[acyl-carrier-protein] reductase (n-C8:0) (EC 1.1.1.100), encoded by BD44_RS18545 or BD44_RS17785.
- (R)-3-Hydroxyoctanoyl-[acyl-carrier protein] => Water + trans-Oct-2-enoyl-[acyl-carrier protein] in the cytosol. 3-hydroxyacyl-[acyl-carrier-protein] dehydratase (n-C8:0) (EC 4.2.1.59), no gene assigned.
- proton + Nicotinamide adenine dinucleotide - reduced + trans-Oct-2-enoyl-[acyl-carrier protein] => Nicotinamide adenine dinucleotide + Octanoyl-ACP (n-C8:0ACP) in the cytosol. enoyl-[acyl-carrier-protein] reductase (NADH) (n-C8:0) (EC 1.3.1.9), encoded by BD44_RS15980.
- proton + Malonyl-[acyl-carrier protein] + Octanoyl-ACP (n-C8:0ACP) => 3-Oxodecanoyl-[acyl-carrier protein] + acyl carrier protein + Carbon dioxide in the cytosol. 3-oxoacyl-[acyl-carrier-protein] synthase (n-C10:0) (EC 2.3.1.41), encoded by ((BD44_RS17775 or BD44_RS18525) and BD44_RS17795) or BD44_RS10225.
- 3-Oxodecanoyl-[acyl-carrier protein] + proton + Nicotinamide adenine dinucleotide phosphate - reduced <=> (R)-3-Hydroxydecanoyl-[acyl-carrier protein] + Nicotinamide adenine dinucleotide phosphate in the cytosol. 3-oxoacyl-[acyl-carrier-protein] reductase (n-C10:0) (EC 1.1.1.100), encoded by BD44_RS17785 or BD44_RS18545.
- (R)-3-Hydroxydecanoyl-[acyl-carrier protein] => Water + trans-Dec-2-enoyl-[acyl-carrier protein] in the cytosol. 3-hydroxyacyl-[acyl-carrier-protein] dehydratase (n-C10:0) (EC 4.2.1.59), no gene assigned.
- proton + Nicotinamide adenine dinucleotide - reduced + trans-Dec-2-enoyl-[acyl-carrier protein] => Decanoyl-ACP (n-C10:0ACP) + Nicotinamide adenine dinucleotide in the cytosol. enoyl-[acyl-carrier-protein] reductase (NADH) (n-C10:0) (EC 1.3.1.9), encoded by BD44_RS15980.
- Decanoyl-ACP (n-C10:0ACP) + proton + Malonyl-[acyl-carrier protein] => 3-Oxododecanoyl-[acyl-carrier protein] + acyl carrier protein + Carbon dioxide in the cytosol. 3-oxoacyl-[acyl-carrier-protein] synthase (n-C12:0) (EC 2.3.1.41), encoded by (BD44_RS17795 and (BD44_RS17775 or BD44_RS18525)) or BD44_RS10225.
- 3-Oxododecanoyl-[acyl-carrier protein] + proton + Nicotinamide adenine dinucleotide phosphate - reduced <=> (R)-3-Hydroxydodecanoyl-[acyl-carrier protein] + Nicotinamide adenine dinucleotide phosphate in the cytosol. 3-oxoacyl-[acyl-carrier-protein] reductase (n-C12:0) (EC 1.1.1.100), encoded by BD44_RS17785 or BD44_RS18545.
- (R)-3-Hydroxydodecanoyl-[acyl-carrier protein] => Water + trans-Dodec-2-enoyl-[acyl-carrier protein] in the cytosol. 3-hydroxyacyl-[acyl-carrier-protein] dehydratase (n-C12:0) (EC 4.2.1.59), no gene assigned.
- proton + Nicotinamide adenine dinucleotide - reduced + trans-Dodec-2-enoyl-[acyl-carrier protein] => Dodecanoyl-ACP (n-C12:0ACP) + Nicotinamide adenine dinucleotide in the cytosol. enoyl-[acyl-carrier-protein] reductase (NADH) (n-C12:0) (EC 1.3.1.9), encoded by BD44_RS15980.
- Dodecanoyl-ACP (n-C12:0ACP) + proton + Malonyl-[acyl-carrier protein] => 3-Oxotetradecanoyl-[acyl-carrier protein] + acyl carrier protein + Carbon dioxide in the cytosol. 3-oxoacyl-[acyl-carrier-protein] synthase (n-C14:0) (EC 2.3.1.41), encoded by (BD44_RS17795 and (BD44_RS18525 or BD44_RS17775)) or BD44_RS10225.
- 3-Oxotetradecanoyl-[acyl-carrier protein] + proton + Nicotinamide adenine dinucleotide phosphate - reduced <=> (R)-3-Hydroxytetradecanoyl-[acyl-carrier protein] + Nicotinamide adenine dinucleotide phosphate in the cytosol. 3-oxoacyl-[acyl-carrier-protein] reductase (n-C14:0) (EC 1.1.1.100), encoded by BD44_RS17785 or BD44_RS18545.
- (R)-3-Hydroxytetradecanoyl-[acyl-carrier protein] => Water + trans-Tetradec-2-enoyl-[acyl-carrier protein] in the cytosol. 3-hydroxyacyl-[acyl-carrier-protein] dehydratase (n-C14:0) (EC 4.2.1.59), no gene assigned.
- proton + Nicotinamide adenine dinucleotide - reduced + trans-Tetradec-2-enoyl-[acyl-carrier protein] => Myristoyl-ACP (n-C14:0ACP) + Nicotinamide adenine dinucleotide in the cytosol. enoyl-[acyl-carrier-protein] reductase (NADH) (n-C14:0) (EC 1.3.1.9), encoded by BD44_RS15980.
- proton + Malonyl-[acyl-carrier protein] + Myristoyl-ACP (n-C14:0ACP) => 3-Oxohexadecanoyl-[acyl-carrier protein] + acyl carrier protein + Carbon dioxide in the cytosol. 3-oxoacyl-[acyl-carrier-protein] synthase (n-C16:0) (EC 2.3.1.41), encoded by (BD44_RS17795 and (BD44_RS18525 or BD44_RS17775)) or BD44_RS10225.
- 3-Oxohexadecanoyl-[acyl-carrier protein] + proton + Nicotinamide adenine dinucleotide phosphate - reduced <=> R-3-hydroxypalmitoyl-[acyl-carrier protein] + Nicotinamide adenine dinucleotide phosphate in the cytosol. 3-oxoacyl-[acyl-carrier-protein] reductase (n-C16:0) (EC 1.1.1.100), encoded by BD44_RS17785 or BD44_RS18545.
- R-3-hydroxypalmitoyl-[acyl-carrier protein] => Water + trans-Hexadec-2-enoyl-[acyl-carrier protein] in the cytosol. 3-hydroxyacyl-[acyl-carrier-protein] dehydratase (n-C16:0) (EC 4.2.1.59), no gene assigned.
- proton + Nicotinamide adenine dinucleotide - reduced + trans-Hexadec-2-enoyl-[acyl-carrier protein] => Nicotinamide adenine dinucleotide + Palmitoyl-ACP (n-C16:0ACP) in the cytosol. enoyl-[acyl-carrier-protein] reductase (NADH) (n-C16:0) (EC 1.3.1.9), encoded by BD44_RS15980.
- proton + Malonyl-[acyl-carrier protein] + Palmitoyl-ACP (n-C16:0ACP) => 3-Oxooctadecanoyl-[acyl-carrier protein] + acyl carrier protein + Carbon dioxide in the cytosol. 3-oxoacyl-[acyl-carrier-protein] synthase (n-C18:0) (EC 2.3.1.41), encoded by BD44_RS17795 and (BD44_RS18525 or BD44_RS17775).
- 3-Oxooctadecanoyl-[acyl-carrier protein] + proton + Nicotinamide adenine dinucleotide phosphate - reduced <=> (R)-3-Hydroxyoctadecanoyl-[acyl-carrier protein] + Nicotinamide adenine dinucleotide phosphate in the cytosol. 3-oxoacyl-[acyl-carrier-protein] reductase (n-C18:0) (EC 1.1.1.100), encoded by BD44_RS17785 or BD44_RS18545.
- (R)-3-Hydroxyoctadecanoyl-[acyl-carrier protein] => Water + trans-octadec-2-enoyl-[acyl-carrier protein] in the cytosol. 3-hydroxyacyl-[acyl-carrier-protein] dehydratase (n-C18:0) (EC 4.2.1.59), no gene assigned.
- proton + Nicotinamide adenine dinucleotide - reduced + trans-octadec-2-enoyl-[acyl-carrier protein] => Nicotinamide adenine dinucleotide + Octadecanoyl-ACP (n-C18:0ACP) in the cytosol. enoyl-[acyl-carrier-protein] reductase (NADH) (n-C18:0) (EC 1.3.1.9), encoded by BD44_RS15980.

Genes: BD44_RS17785, BD44_RS18545, BD44_RS17775, BD44_RS18525, BD44_RS17795, BD44_RS10225, BD44_RS15980, BD44_RS10145, BD44_RS02470, BD44_RS13480

Subsystem: Fatty acid synthesis